UMP biosynthesis III in an organism or community that the file does not name
Subsystem of filtered-Reactions.tbl (DriesClose/Validation-PaRMMoSaHN), a genome-scale metabolic model of an organism or community that the file does not name. It holds 5 reactions and 6 genes.

reaction | equation | compartment | EC | gene rule | PMID
hydrogen-carbonate:L-glutamine amido-ligase (ADP-forming, carbamate-phosphorylating) | H2O + 2 ATP + L-Glutamine + H2CO3 => 2 H+ + 2 ADP + Phosphate + L-Glutamate + Carbamoylphosphate | cytosol | 6.3.5.5, 2.7.2.9 | (BPNJPA_10590 or BPNJPA_13435) and BPNJPA_10595 | -
Carbamoyl-phosphate:L-aspartate carbamoyltransferase | Carbamoylphosphate + L-Aspartate <=> H+ + Phosphate + N-Carbamoyl-L-aspartate | cytosol | 2.1.3.2 | BPNJPA_08480 | -
(S)-Dihydroorotate amidohydrolase | H2O + S-Dihydroorotate <=> H+ + N-Carbamoyl-L-aspartate | cytosol | 3.5.2.3 | BPNJPA_00520 | -
orotidine-5'-phosphate carboxy-lyase (UMP-forming) | H+ + Orotidylic acid => CO2 + UMP | cytosol | 4.1.1.23 | BPNJPA_00515 | -
rxn07456 | NH3 + 2 ATP + H2CO3 => 2 H+ + 2 ADP + Phosphate + Carbamoylphosphate | cytosol | 6.3.5.5, 2.7.2.9 | (BPNJPA_10590 or BPNJPA_13435) and BPNJPA_10595 | -

Genes: BPNJPA_10590, BPNJPA_13435, BPNJPA_10595, BPNJPA_00515, BPNJPA_08480, BPNJPA_00520